Pathway: Carbon fixation pathways in prokaryotes - Photorhabdus laumondii subsp. laumondii DSPV002N
KEGG pathway plum00720
Organism: Photorhabdus laumondii subsp. laumondii DSPV002N (Prokaryotes > Bacteria > Enterobacteria > Photorhabdus)
Projected from a reference pathway through KEGG orthologs, so not all of it need apply to this organism.
Only part of this genome's gene assignments is listed here.
Class: Metabolism > Energy metabolism

[Phosphate acetyltransferase-acetate kinase pathway, acetyl-CoA => acetate (module M00579, complete in this genome)]
Step 1: Acetyl-CoA <=> Acetyl phosphate. Acetyl-CoA + Orthophosphate <=> CoA + Acetyl phosphate (R00230, EC 2.3.1.8). Catalysed by phosphate acetyltransferase: A4R40_15475.
Step 2: Acetyl phosphate <=> Acetate. ATP + Acetate <=> ADP + Acetyl phosphate (R00315, EC 2.7.2.1). Catalysed by acetate kinase: A4R40_15470.

[Reductive citrate cycle (Arnon-Buchanan cycle) (module M00173, partly present)]
Step 1: Acetyl-CoA => Pyruvate. Reaction R01196 or R10866.
Step 2: Pyruvate => Phosphoenolpyruvate. ATP + Pyruvate + H2O <=> AMP + Phosphoenolpyruvate + Orthophosphate (R00199, EC 2.7.9.2). Catalysed by pyruvate, water dikinase: A4R40_13085.
Step 3: Phosphoenolpyruvate => Oxaloacetate. Orthophosphate + Oxaloacetate <=> H2O + Phosphoenolpyruvate + CO2 (R00345, EC 4.1.1.31). Catalysed by phosphoenolpyruvate carboxylase: A4R40_23625.
Step 4: Oxaloacetate => (S)-Malate. (S)-Malate + NAD+ <=> Oxaloacetate + NADH + H+ (R00342, EC 1.1.1.37). Catalysed by malate dehydrogenase: A4R40_22520.
Step 5: (S)-Malate <=> Fumarate. (S)-Malate <=> Fumarate + H2O (R01082, EC 4.2.1.2). Catalysed by fumarate hydratase, class II: fumC (A4R40_11770).
Step 6: Fumarate <=> Succinate. Quinone + Succinate <=> Hydroquinone + Fumarate (R02164, EC 1.3.5.1). Catalysed by succinate dehydrogenase flavoprotein subunit: sdhA (A4R40_07185); succinate dehydrogenase iron-sulfur subunit: sdhB (A4R40_07190); succinate dehydrogenase cytochrome b subunit: A4R40_07175; succinate dehydrogenase membrane anchor subunit: sdhD (A4R40_07180); succinate dehydrogenase flavoprotein subunit: A4R40_20460; succinate dehydrogenase iron-sulfur subunit: A4R40_20465; succinate dehydrogenase subunit C: A4R40_20470; succinate dehydrogenase subunit D: A4R40_20475.
Step 7: Succinate => Succinyl-CoA. ATP + Succinate + CoA <=> ADP + Orthophosphate + Succinyl-CoA (R00405, EC 6.2.1.5). Catalysed by succinyl-CoA synthetase alpha subunit: A4R40_07210; succinyl-CoA synthetase beta subunit: sucC (A4R40_07205).
Step 8: Succinyl-CoA => 2-Oxoglutarate. Reaction R01197.
Step 9: 2-Oxoglutarate => Isocitrate. Isocitrate + NADP+ <=> 2-Oxoglutarate + CO2 + NADPH + H+ (R00267, EC 1.1.1.42). Catalysed by isocitrate dehydrogenase: A4R40_13965.
Step 10: Isocitrate => cis-Aconitate. Isocitrate <=> cis-Aconitate + H2O (R01900, EC 4.2.1.3). Catalysed by aconitate hydratase: A4R40_12115; aconitate hydratase 2 / 2-methylisocitrate dehydratase: A4R40_17985.
Step 11: cis-Aconitate => Citrate. Citrate <=> cis-Aconitate + H2O (R01325, EC 4.2.1.3). Catalysed by aconitate hydratase: A4R40_12115; aconitate hydratase 2 / 2-methylisocitrate dehydratase: A4R40_17985.
Step 12: Citrate => (3S)-Citryl-CoA. Reaction R01322.
Step 13: (3S)-Citryl-CoA => Oxaloacetate + Acetyl-CoA. Reaction R00354.

[Further reactions]
* Acetyl-CoA => Malonyl-CoA. ATP + Acetyl-CoA + HCO3- <=> ADP + Orthophosphate + Malonyl-CoA (R00742, EC 6.4.1.2). Catalysed by acetyl-CoA carboxylase, biotin carboxylase subunit: A4R40_20225; acetyl-CoA carboxylase carboxyl transferase subunit alpha: A4R40_03410; acetyl-CoA carboxylase carboxyl transferase subunit beta: A4R40_15835; acetyl-CoA carboxylase biotin carboxyl carrier protein: A4R40_20220.
* 10-Formyltetrahydrofolate => 5,10-Methenyltetrahydrofolate. 5,10-Methenyltetrahydrofolate + H2O <=> 10-Formyltetrahydrofolate + H+ (R01655, EC 3.5.4.9). Catalysed by methylenetetrahydrofolate dehydrogenase (NADP+) / methenyltetrahydrofolate cyclohydrolase: A4R40_21400.
* 5,10-Methenyltetrahydrofolate => 5,10-Methylenetetrahydrofolate. 5,10-Methylenetetrahydrofolate + NADP+ <=> 5,10-Methenyltetrahydrofolate + NADPH (R01220, EC 1.5.1.5). Catalysed by methylenetetrahydrofolate dehydrogenase (NADP+) / methenyltetrahydrofolate cyclohydrolase: A4R40_21400.
* 5,10-Methylenetetrahydrofolate => 5-Methyltetrahydrofolate. 5-Methyltetrahydrofolate + NAD+ <=> 5,10-Methylenetetrahydrofolate + NADH + H+ (R07168, EC 1.5.1.54). Catalysed by methylenetetrahydrofolate reductase (NADH): metF (A4R40_23660).
* Acetate => Acetyl-CoA. ATP + Acetate + CoA <=> AMP + Diphosphate + Acetyl-CoA (R00235, EC 6.2.1.1). Catalysed by acetyl-CoA synthetase: A4R40_00365.

[Modules complete in this genome]
* Phosphate acetyltransferase-acetate kinase pathway, acetyl-CoA => acetate (M00579)
